Path2Models BMID000000141882: Nitrogen metabolism
Organism: Bacteroides salanitronis (strain DSM 18170 / JCM 13567 / BL78)
10 reactions and 23 genes.
The model assigns no subsystems; reactions are grouped by the KEGG pathway of their KEGG reaction, so a group may be only a fragment of its pathway. Arrows are two-way because the pipeline did not curate directions.

reaction | equation | compartment | EC | gene rule | PMID
L-Glutamate:ammonia ligase (ADP-forming) | H(+) + L-glutamine zwitterion + ADP + phosphate <-> NH4(+) + ATP + L-glutamate | intracellular | 6.3.1.2 | Bacsa_1331 or MetaCyc_GHA0_793_MONOMER or MetaCyc_GHA0_1440_MONOMER | -
L-Glutamate:NADP+ oxidoreductase (transaminating) | H(+) + 2-oxoglutarate + L-glutamine zwitterion + NADPH <-> NADP(+) + 2 L-glutamate | intracellular | 1.4.1.13 | Bacsa_0135 or Bacsa_1818 or Bacsa_2705 or Bacsa_2706 or Bacsa_0923 or Bacsa_1623 or Bacsa_1653 or Bacsa_3288 or Bacsa_2704 or MetaCyc_GHA0_232_MONOMER or MetaCyc_GHA0_1933_MONOMER | -
L-glutamate:NAD+ oxidoreductase (transaminating) | H(+) + NADH(2-) + 2-oxoglutarate + L-glutamine zwitterion <-> NAD(+) + 2 L-glutamate | intracellular | 1.4.1.14 | Bacsa_0135 or Bacsa_1818 or Bacsa_2705 or Bacsa_2706 or Bacsa_0923 or Bacsa_1623 or Bacsa_1653 or Bacsa_3288 or Bacsa_2704 or MetaCyc_GHA0_2851_MONOMER | -
L-Glutamate:NADP+ oxidoreductase (deaminating) | H2O + NADP(+) + L-glutamate <-> H(+) + NH4(+) + 2-oxoglutarate + NADPH | intracellular | 1.4.1.13, 1.4.1.2, 1.4.1.3, 1.4.1.4 | Bacsa_1623 or Bacsa_1653 or Bacsa_0135 or Bacsa_0923 or Bacsa_1818 or Bacsa_2705 or Bacsa_2706 or Bacsa_3288 or MetaCyc_GHA0_232_MONOMER or MetaCyc_GHA0_1765_MONOMER or MetaCyc_GHA0_1933_MONOMER | -
L-glutamate:NAD+ oxidoreductase (deaminating) | H2O + NAD(+) + L-glutamate <-> H(+) + NADH(2-) + NH4(+) + 2-oxoglutarate | intracellular | 1.4.1.2, 1.4.1.3, 1.4.1.4 | Bacsa_1623 or Bacsa_1653 or Bacsa_0135 or Bacsa_0923 or Bacsa_1818 or Bacsa_2705 or Bacsa_2706 or Bacsa_3288 or MetaCyc_GHA0_1735_MONOMER | -
L-glutamate:ferredoxin oxidoreductase (transaminating) | 2 H(+) + 2 reduced ferredoxin + 2-oxoglutarate + L-glutamine zwitterion <-> 2 oxidized ferredoxin + 2 L-glutamate | intracellular | 1.4.7.1 | MetaCyc_GHA0_2852_MONOMER | -
reduced ferredoxin:dinitrogen oxidoreductase (ATP-hydrolysing) | 8 H(+) + 8 reduced ferredoxin + 16 H2O + 16 ATP + dinitrogen <-> 2 NH4(+) + 8 oxidized ferredoxin + 16 ADP + 16 phosphate + H2 | intracellular | 1.18.6.1 | Bacsa_3633 | -
Reduced flavodoxin:dinitrogen oxidoreductase (ATP-hydrolysing) | H2O + ATP + 6 a reduced flavodoxin + dinitrogen <-> 2 NH4(+) + 6 an oxidized flavodoxin + ADP + phosphate | intracellular | 1.19.6.1 | Bacsa_3633 | -
Carbon-dioxide:ammonia ligase (ADP-forming,carbamate-phosphorylating) | 3 H(+) + carbamoyl phosphate(2-) + 2 ADP + phosphate <-> CO(2) + NH4(+) + H2O + 2 ATP | intracellular | 6.3.4.16 | MetaCyc_GHA0_3028_MONOMER or MetaCyc_GHA0_3742_MONOMER | -
carbonate hydro-lyase (carbon-dioxide-forming) | H(+) + bicarbonate <-> CO(2) + H2O | intracellular | 1.6.5.4, 4.2.1.1 | Bacsa_2891 or MetaCyc_GHA0_3046_MONOMER | -